EMBL GEMs Desulfovibrio cf magneticus IFRC170: Lysine metabolism
Organism: Desulfovibrio cf magneticus IFRC170
6 reactions and 4 genes.
The model file names no subsystems; reactions are grouped by the subsystem or pathway that their identifiers have in BiGG, VMH, KEGG or MetaCyc, so a group may be only a fragment of its pathway.

- L-Lysine + O2 -> CO2 + H+ + H2O + 5-Aminopentanamide in the cytosol. Lysine oxygenase (EC 1.13.12.2), no gene assigned.
- H2O + 5-Aminopentanamide -> 5-Aminopentanoate + Ammonia in the cytosol. APENTAMAH (EC 3.5.1.30), no gene assigned.
- 2-Oxoglutarate + 5-Aminopentanoate <-> L-Glutamate + 5-Oxopentanoate in the cytosol. 5-aminopentanoate:2-oxoglutarate aminotransferase (EC 2.6.1.48), encoded by WP_024826532.1.
- H2O + NAD+ + 5-Oxopentanoate -> 2 H+ + NADH + Glutarate in the cytosol. Glutarate-semialdehyde:NAD+ oxidoreductase (EC 1.2.1.20), encoded by WP_024824574.1 or WP_024824929.1 or WP_024824976.1.
- ATP + CoA + Glutarate -> ADP + Phosphate + Glutaryl-CoA in the cytosol. Glutaryl-CoA synthetase (EC 6.2.1.6), no gene assigned.
- FAD + H+ + Glutaryl-CoA -> Crotonoyl-CoA + CO2 + FADH2 in the cytosol. Glutaryl-CoA dehydrogenase (citosol) (EC 1.3.99.7), no gene assigned.